Tyrosine metabolism in Acinetobacter haemolyticus CIP 64 3
Subsystem of AGORA2 Acinetobacter haemolyticus CIP 64 3, a genome-scale metabolic model of Acinetobacter haemolyticus CIP 64 3, version 2.01. It holds 9 reactions and 24 genes.

reaction | equation | compartment | EC | gene rule | PMID
34DHOXPEGOX: 3, 4-Dihydroxyphenylethyleneglycol:NAD+ Oxidoreductase | 3,4-Dihydroxymandelaldehyde + proton + Nicotinamide adenine dinucleotide - reduced ⇌ 3,4-Dihydroxyphenylethyleneglycol + Nicotinamide adenine dinucleotide | cytosol | 1.1.1.1 | DS737_RS03760 or F927_RS06940 or mdh or F927_RS01840 or F927_RS03940 or F927_RS16540 | -
5CM2HMUDI: 5 carboxymethyl 2 hydroxymuconate delta isomerase | 5-Carboxymethyl-2-hydroxymuconate ⇌ 5-Carboxy-2-oxohept-3-enedioate | cytosol | 5.3.3.10 | F927_RS05545 | -
GNSTOR: Gentisate:oxygen 1,2-oxidoreductase (decyclizing) | 2,5-dihydroxybenzoate + O2 ⇌ proton + Maleylpyruvate | cytosol | - | F927_RS05740 or WP_005082450.1 | -
MPTI: 3-Maleylpyruvate cis-trans-isomerase | Maleylpyruvate ⇌ 3-Fumarylpyruvate | cytosol | - | DS737_RS15760 | -
L_AROND: Arogenate dehydrogenase (NAD+) | L-Arogenate + Nicotinamide adenine dinucleotide ⇌ Carbon dioxide + Nicotinamide adenine dinucleotide - reduced + L-tyrosine | cytosol | 1.3.1.43 | 1217659.3.1388_23.peg | -
TYRTA: Tyrosine Transaminase | 2-Oxoglutarate + L-tyrosine ⇌ 3-(4-hydroxyphenyl)pyruvate + L-glutamate | cytosol | 2.6.1.1, 2.6.1.5, 2.6.1.57, 2.6.1.9 | 1217659.3.1292_21.peg or 1217659.3.1492_21.peg or 1217659.3.1510_20.peg or 1217659.3.2189_21.peg or 1217659.3.301_16.peg or 1217659.3.856_21.peg or 1217659.3.884_21.peg or 1217659.3.892_21.peg or 1217659.3.930_21.peg | -
PPND: prephenate dehydrogenase | Nicotinamide adenine dinucleotide + Prephenate → 3-(4-hydroxyphenyl)pyruvate + Carbon dioxide + Nicotinamide adenine dinucleotide - reduced | cytosol | 1.3.1.12 | 1217659.3.1388_23.peg | -
PPND2: PrephenateNADP+ oxidoreductase(decarboxylating) | Nicotinamide adenine dinucleotide phosphate + Prephenate → 3-(4-hydroxyphenyl)pyruvate + Carbon dioxide + Nicotinamide adenine dinucleotide phosphate - reduced | cytosol | 1.3.1.13 | F927_RS02155 | -
PTPT: ATP:[protein]-L-tyrosine O-phosphotransferase (receptor-type) | ATP + proton + Protein tyrosine ⇌ Protein Tyrosine Phosphate + ADP | cytosol | - | WP_017394443.1 or WP_004641648.1 or DS737_RS07800 | -

Genes: DS737_RS03760, F927_RS06940, mdh, F927_RS01840, F927_RS03940, F927_RS16540, F927_RS05545, F927_RS05740, WP_005082450.1, 1217659.3.1388_23.peg, DS737_RS15760, F927_RS02155, WP_017394443.1, WP_004641648.1, DS737_RS07800, 1217659.3.1292_21.peg, 1217659.3.1492_21.peg, 1217659.3.1510_20.peg, 1217659.3.2189_21.peg, 1217659.3.301_16.peg, 1217659.3.856_21.peg, 1217659.3.884_21.peg, 1217659.3.892_21.peg, 1217659.3.930_21.peg